# Homologous recombination - Lacticaseibacillus paracasei LC2W
KEGG pathway lce03440
Organism: Lacticaseibacillus paracasei LC2W (Prokaryotes > Bacteria > Bacilli > Lacticaseibacillus)
Genes are placed on KEGG's reference pathway by orthology. The organism may not use every step.
Class: Genetic Information Processing > Replication and repair

Homologous recombination (HR) is essential for the accurate repair of DNA double-strand breaks (DSBs), potentially lethal lesions. HR takes place in the late S-G2 phase of the cell cycle and involves the generation of a single-stranded region of DNA, followed by strand invasion, formation of a Holliday junction, DNA synthesis using the intact strand as a template, branch migration and resolution. It is investigated that RecA/Rad51 family proteins play a central role. The breast cancer susceptibility protein Brca2 and the RecQ helicase BLM (Bloom syndrome mutated) are tumor suppressors that maintain genome integrity, at least in part, through HR.

[Genes]
- recJ (LC2W_1724): Single-stranded DNA-specific exonuclease [K07462; EC 3.1.-.-]
- LC2W_0010: Single-stranded DNA-binding protein [K03111]
- LC2W_0012: hypothetical protein [K03111]
- recF (LC2W_0005): DNA replication and repair protein recF [K03629]
- LC2W_1681: DNA repair protein recO [K03584]
- recR (LC2W_2424): Recombination protein recR [K06187]
- recA (LC2W_1022): Protein recA [K03553]
- recA (LC2W_2812): RecA protein [K03553]
- LC2W_1884: DNA polymerase I [K02335; EC 2.7.7.7]
- ruvA (LC2W_0845): Holliday junction DNA helicase RuvA [K03550]
- ruvA (LC2W_0846): Holliday junction DNA helicase RuvA [K03551; EC 5.6.2.4]
- LC2W_1787: DNA helicase RecG [K03655; EC 5.6.2.4]
- LC2W_1469: Exodeoxyribonuclease V alpha chain [K03581; EC 3.1.11.5]
- LC2W_2221: AAA ATPase [K03581; EC 3.1.11.5]
- dnaE (LC2W_1527): DNA polymerase III [K02337; EC 2.7.7.7]
- polC (LC2W_1745): DNA polymerase III, alpha subunit, Gram-positive type [K03763; EC 2.7.7.7]
- dnaN (LC2W_0002): DNA-directed DNA polymerase [K02338; EC 2.7.7.7]
- LC2W_2426: DNA polymerase III subunit gamma/tau [K02343; EC 2.7.7.7]
- LC2W_1494: DNA polymerase III subunit delta [K02340; EC 2.7.7.7]
- LC2W_2418: DNA polymerase III gamma subunit [K02341; EC 2.7.7.7]
- LC2W_1155: hypothetical protein [K02342; EC 2.7.7.7]
- priA (LC2W_1799): DNA replication factor Y [K04066; EC 5.6.2.4]
